One subsystem of CL_bin_4_pep (JianfengLiu1/Biohydrogen_GEMs_iMeta), a genome-scale metabolic model of an organism or community that the file does not name: 5 reactions and 3 genes.
The model file names no subsystems; reactions are grouped by the subsystem or pathway that their identifiers have in BiGG, VMH, KEGG or MetaCyc, so a group may be only a fragment of its pathway.

1. Alpha-glucuronidase, de-branching xylan
   H2O + Xylan (4 backbone units, 1 glcur side chain) ⇌ D-Glucuronate + Xylotetraose  (cytosol)
   Genes: CL_bin_4_GM002052

2. Exo-xylosidase
   3 H2O + Xylotetraose ⇌ 4 D-Xylose  (cytosol)
   Genes: CL_bin_4_GM000354

3. Exo-xylosidase
   2 H2O + Xylotriose ⇌ 3 D-Xylose  (cytosol)
   Genes: CL_bin_4_GM000354

4. Exo-xylosidase
   H2O + Xylobiose ⇌ 2 D-Xylose  (cytosol)
   Genes: CL_bin_4_GM000354

5. Xylanase (endo-acting) (extracellular)
   H2O + Xylan (8 backbone units, 2 glcur side chain) → 2 Xylan (4 backbone units, 1 glcur side chain)  (extracellular space)
   Genes: CL_bin_4_GM000261

Subsystem: Xylan Metabolism